# Monobactam biosynthesis - Coxiella burnetii RSA 493
KEGG pathway cbu00261
Organism: Coxiella burnetii RSA 493 (Prokaryotes > Bacteria > other Gammaproteobacteria > Coxiella)
Derived from the reference map by orthology, which does not show that the pathway is active here.
Class: Metabolism > Biosynthesis of other secondary metabolites

Monobactams are beta-lactam antibiotics containing a monocyclic beta-lactam nucleus, which is structurally different from penicillin and cephalosporin core structures with another fused ring. This diagram shows biosynthesis of nocardicin A, a naturally occurring monobactam, via the pentapeptide formed by condensation of L-4-hydroxyphenylglycine (L-pHPG), L-arginine and L-serine. Other naturally occurring monobactams are also shown but the biosynthetic pathway is not yet fully characterized. Sulfazecin and other 3-aminomonobactamic acid derivatives are derived from serine or threonine, and tabtoxinine-beta-lactam is a phytotoxin. Aztreonam, a synthetic monobactam originally isolated as SQ 26,180 from Chromobacterium violaceum, is the first clinically used monobactam.

## Reactions
  L-Aspartate => 4-Phospho-L-aspartate. ATP + L-Aspartate <=> ADP + 4-Phospho-L-aspartate (R00480, EC 2.7.2.4). Catalysed by aspartate kinase: CBU_1051.
  Sulfate => Adenylyl sulfate. ATP + Sulfate <=> Diphosphate + Adenylyl sulfate (R00529, EC 2.7.7.4). Catalysed by sulfate adenylyltransferase: CBU_0700.
  Pyruvate + L-Aspartate 4-semialdehyde => (2S,4S)-4-Hydroxy-2,3,4,5-tetrahydrodipicolinate. L-Aspartate 4-semialdehyde + Pyruvate <=> (2S,4S)-4-Hydroxy-2,3,4,5-tetrahydrodipicolinate + H2O (R10147, EC 4.3.3.7). Catalysed by 4-hydroxy-tetrahydrodipicolinate synthase: dapA (CBU_1222).
  (2S,4S)-4-Hydroxy-2,3,4,5-tetrahydrodipicolinate => 2,3,4,5-Tetrahydrodipicolinate. 2,3,4,5-Tetrahydrodipicolinate + NAD+ + H2O <=> (2S,4S)-4-Hydroxy-2,3,4,5-tetrahydrodipicolinate + NADH + H+ (R04198, EC 1.17.1.8). Catalysed by 4-hydroxy-tetrahydrodipicolinate reductase: dapB (CBU_1709).
  (2S,4S)-4-Hydroxy-2,3,4,5-tetrahydrodipicolinate => 2,3,4,5-Tetrahydrodipicolinate. 2,3,4,5-Tetrahydrodipicolinate + NADP+ + H2O <=> (2S,4S)-4-Hydroxy-2,3,4,5-tetrahydrodipicolinate + NADPH + H+ (R04199, EC 1.17.1.8). Catalysed by 4-hydroxy-tetrahydrodipicolinate reductase: dapB.

## Other genes on the map
  asd (CBU_0875): aspartate-semialdehyde dehydrogenase [K00133; EC 1.2.1.11]
